Hyphomicrobium-nitrativorans (paromita98/RECONSTRUCTION-OF-GENOME-SCALE-METABOLIC-MODEL): beta-alanine degradation I
Organism: Hyphomicrobium nitrativorans
4 reactions and 3 genes.

1. beta-alanine:2-oxoglutarate aminotransferase, EC 2.6.1.120
   2-Oxoglutarate + beta-Alanine ⇌ L-Glutamate + 3-Oxopropanoate  (cytosol)
   Genes: NC_022997_1_2171107_2169776 or NC_022997_1_2177417_2176107
   KEGG R00908; MetaNetX MNXR95862

2. 3-Oxopropanoate:NAD+ oxidoreductase (decarboxylating, CoA-acetylating), EC 1.2.1.18
   NAD + CoA + 3-Oxopropanoate → CO2 + NADH + Acetyl-CoA  (cytosol)
   Genes: NC_022997_1_2169738_2168290
   KEGG R00705; MetaNetX MNXR101665

3. 3-Oxopropanoate:NADP+ oxidoreductase (decarboxylating, CoA-acetylating), EC 1.2.1.18
   NADP + CoA + 3-Oxopropanoate → CO2 + NADPH + Acetyl-CoA  (cytosol)
   Genes: NC_022997_1_2169738_2168290
   KEGG R00706; MetaNetX MNXR106650

4. 3-oxopropanoate:NADP+ oxidoreductase (CoA-malonylating), EC 1.2.1.18
   NADP + CoA + 3-Oxopropanoate ⇌ H+ + NADPH + Malonyl-CoA  (cytosol)
   Genes: NC_022997_1_2169738_2168290
   KEGG R00740; MetaNetX MNXR106663